Amino Sugar and Nucleotide Sugar Metabolism II (SMP0430159)

Organism: Yersinia kristensenii ATCC 33638
Category: Metabolite Pathway / Metabolic
Propagated by homology from SMP0000906

Summary
The synthesis of amino sugars and nucleotide sugars starts with the phosphorylation of N-Acetylmuramic acid (MurNac) through its transport from the periplasmic space to the cytoplasm. Once in the cytoplasm, MurNac and water undergo a reversible reaction through a N-acetylmuramic acid 6-phosphate etherase, producing a D-lactic acid and N-Acetyl-D-Glucosamine 6-phosphate. This latter compound can also be introduced into the cytoplasm through a phosphorylating PTS permase in the inner membrane that allows for the transport of N-Acetyl-D-glucosamine from the periplasmic space. N-Acetyl-D-Glucosamine 6-phosphate can also be obtained from chitin dependent reactions. Chitin is hydrated through a bifunctional chitinase to produce chitobiose. This in turn gets hydrated by a beta-hexosaminidase to produce N-acetyl-D-glucosamine. The latter undergoes an atp dependent phosphorylation leading to the production of N-Acetyl-D-Glucosamine 6-phosphate. N-Acetyl-D-Glucosamine 6-phosphate is then be deacetylated in order to produce Glucosamine 6-phosphate through a N-acetylglucosamine-6-phosphate deacetylase. This compound can either be isomerized or deaminated into Beta-D-fructofuranose 6-phosphate through a glucosamine-fructose-6-phosphate aminotransferase and a glucosamine-6-phosphate deaminase respectively. Glucosamine 6-phosphate undergoes a reversible reaction to glucosamine 1 phosphate through a phosphoglucosamine mutase. This compound is then acetylated through a bifunctional protein glmU to produce a N-Acetyl glucosamine 1-phosphate. N-Acetyl glucosamine 1-phosphate enters the nucleotide sugar synthesis by reacting with UTP and hydrogen ion through a bifunctional protein glmU releasing pyrophosphate and a Uridine diphosphate-N-acetylglucosamine.This compound can either be isomerized into a UDP-N-acetyl-D-mannosamine or undergo a reaction with phosphoenolpyruvic acid through UDP-N-acetylglucosamine 1-carboxyvinyltransferase releasing a phosphate and a UDP-N-Acetyl-alpha-D-glucosamine-enolpyruvate. UDP-N-acetyl-D-mannosamine undergoes a NAD dependent dehydrogenation through a UDP-N-acetyl-D-mannosamine dehydrogenase, releasing NADH, a hydrogen ion and a UDP-N-Acetyl-alpha-D-mannosaminuronate, This compound is then used in the production of enterobacterial common antigens. UDP-N-Acetyl-alpha-D-glucosamine-enolpyruvate is reduced through a NADPH dependent UDP-N-acetylenolpyruvoylglucosamine reductase, releasing a NADP and a UDP-N-acetyl-alpha-D-muramate. This compound is involved in the D-glutamine and D-glutamate metabolism.